Path2Models BMID000000141349: Tropane, piperidine and pyridine alkaloid biosynthesis
Organism: Clostridium acetobutylicum DSM 1731
5 reactions and 10 genes.
The model assigns no subsystems; reactions are grouped by the KEGG pathway of their KEGG reaction, so a group may be only a fragment of its pathway. Arrows are two-way because the pipeline did not curate directions.

1. L-Phenylalanine:2-oxoglutarate aminotransferase (MNXR32168_i), EC 2.6.1.1, 2.6.1.24, 2.6.1.42, 2.6.1.5, 2.6.1.57, 2.6.1.58, 2.6.1.60, 2.6.1.7, 2.6.1.9
   2-oxoglutarate + L-phenylalanine <-> keto-phenylpyruvate + L-glutamate  (intracellular)
   Genes: hisC or SMB_RS05265 or SMB_RS09350 or SMB_RS14510 or MetaCyc_GIVN_248_MONOMER or MetaCyc_GIVN_1062_MONOMER or MetaCyc_GIVN_1886_MONOMER or MetaCyc_GIVN_2934_MONOMER
   KEGG R00694

2. L-phenylalanine:pyruvate aminotransferase (MNXR8072_i), EC 2.6.1.58
   pyruvate + L-phenylalanine <-> keto-phenylpyruvate + L-alanine zwitterion  (intracellular)
   Genes: SMB_RS05265 or SMB_RS09350 or SMB_RS14510 or hisC
   KEGG R00692

3. L-lysine carboxy-lyase (cadaverine-forming) (MNXR3346_i), EC 4.1.1.18
   H(+) + L-lysinium(1+) <-> CO(2) + cadaverine  (intracellular)
   Genes: MetaCyc_GIVN_344_MONOMER or MetaCyc_GIVN_2409_MONOMER
   KEGG R00462

4. L-Lysine:NAD+ 6-oxidoreductase (deaminating) (MNXR7284_i), EC 1.4.1.18
   H2O + L-lysinium(1+) + NAD(+) <-> H(+) + NADH(2-) + NH4(+) + allysine zwitterion  (intracellular)
   KEGG R00446

5. (S)-2-Amino-6-oxohexanoate hydro-lyase (spontaneous) (MNXR317_i), EC 1.4.1.18
   H(+) + H2O + L-1-piperideine-6-carboxylate <-> allysine zwitterion  (intracellular)
   KEGG R02317

Genes: hisC, SMB_RS05265, SMB_RS09350, SMB_RS14510, MetaCyc_GIVN_248_MONOMER, MetaCyc_GIVN_1062_MONOMER, MetaCyc_GIVN_1886_MONOMER, MetaCyc_GIVN_2934_MONOMER, MetaCyc_GIVN_344_MONOMER, MetaCyc_GIVN_2409_MONOMER